One subsystem of iEcHS_1320 (pascalaldo/bigg_models_data), a genome-scale metabolic model of an organism or community that the file does not name: 287 reactions and 6 genes (part 2 of 2).
The model file names no subsystems; reactions are grouped by the subsystem or pathway that their identifiers have in BiGG, VMH, KEGG or MetaCyc, so a group may be only a fragment of its pathway.

- GTP [extracellular space] ⇌ GTP [periplasm]. GTP transport via diffusion (extracellular to periplasm), encoded by EcHS_A0268 or EcHS_A1037 or EcHS_A1463 or EcHS_A2354.
- Hydrogen peroxide [extracellular space] ⇌ Hydrogen peroxide [periplasm]. hydrogen peroxide transport via diffusion (external), encoded by EcHS_A0268 or EcHS_A1037 or EcHS_A1463 or EcHS_A2354.
- H2O [extracellular space] ⇌ H2O [periplasm]. H2O transport via diffusion (extracellular to periplasm), encoded by EcHS_A1066 or EcHS_A2354 or EcHS_A0268 or EcHS_A1434 or EcHS_A1463 or EcHS_A1037 (can also be spontaneous).
- Hydrogen sulfide [extracellular space] ⇌ Hydrogen sulfide [periplasm]. h2s transport via diffusion (extracellular to periplasm), encoded by EcHS_A0268 or EcHS_A1037 or EcHS_A1463 or EcHS_A2354.
- H2 [extracellular space] ⇌ H2 [periplasm]. hydrogen transport via diffusion (extracellular to periplasm), encoded by EcHS_A0268 or EcHS_A1037 or EcHS_A1463 or EcHS_A2354.
- 3-hydroxycinnamic acid [extracellular space] ⇌ 3-hydroxycinnamic acid [periplasm]. 3-hydroxycinnamic acid transport via diffusion (extracellular to periplasm), encoded by EcHS_A0268 or EcHS_A1037 or EcHS_A1463 or EcHS_A2354.
- Hg2+ [extracellular space] ⇌ Hg2+ [periplasm]. mercury (Hg+2) transport via diffusion (extracellular to periplasm), encoded by EcHS_A0268 or EcHS_A1037 or EcHS_A1463 or EcHS_A2354.
- L-Histidine [extracellular space] ⇌ L-Histidine [periplasm]. L-histidine transport via diffusion (extracellular to periplasm), encoded by EcHS_A0268 or EcHS_A1037 or EcHS_A1463 or EcHS_A2354.
- L-Homoserine [extracellular space] ⇌ L-Homoserine [periplasm]. L-homoserine transport via diffusion (extracellular to periplasm), encoded by EcHS_A0268 or EcHS_A1037 or EcHS_A1463 or EcHS_A2354.
- 3-(3-hydroxy-phenyl)propionate [extracellular space] ⇌ 3-(3-hydroxy-phenyl)propionate [periplasm]. 3-(3-hydroxyphenyl)propionate transport via diffusion (extracellular to periplasm), encoded by EcHS_A1037 or EcHS_A1463 or EcHS_A2354 or EcHS_A0268.
- Hexanoate (n-C6:0) [extracellular space] ⇌ Hexanoate (n-C6:0) [periplasm]. Hexanoate transport via diffusion (extracellular to periplasm), encoded by EcHS_A2354 or EcHS_A0268 or EcHS_A1037 or EcHS_A1463.
- Hypoxanthine [extracellular space] ⇌ Hypoxanthine [periplasm]. Hypoxanthine transport via diffusion (extracellular to periplasm), encoded by EcHS_A0268 or EcHS_A1037 or EcHS_A1463 or EcHS_A2354.
- H+ [extracellular space] ⇌ H+ [periplasm]. proton transport via diffusion (extracellular to periplasm), encoded by EcHS_A1037 or EcHS_A1463 or EcHS_A2354 or EcHS_A0268.
- L-Idonate [extracellular space] ⇌ L-Idonate [periplasm]. L-idonate transport via diffusion (extracellular to periplasm), encoded by EcHS_A0268 or EcHS_A1037 or EcHS_A1463 or EcHS_A2354.
- L-Isoleucine [extracellular space] ⇌ L-Isoleucine [periplasm]. L-isoleucine transport via diffusion (extracellular to periplasm), encoded by EcHS_A0268 or EcHS_A1037 or EcHS_A1463 or EcHS_A2354.
- IMP [extracellular space] ⇌ IMP [periplasm]. IMP transport via diffusion (extracellular to periplasm), encoded by EcHS_A0268 or EcHS_A1037 or EcHS_A1463 or EcHS_A2354.
- Indole [extracellular space] ⇌ Indole [periplasm]. Indole transport via diffusion (extracellular to periplasm), encoded by EcHS_A0268 or EcHS_A1037 or EcHS_A1463 or EcHS_A2354.
- myo-Inositol [extracellular space] ⇌ myo-Inositol [periplasm]. inositol transport via diffusion (extracellular to periplasm), encoded by EcHS_A0268 or EcHS_A1037 or EcHS_A1463 or EcHS_A2354.
- Isethionic acid [extracellular space] ⇌ Isethionic acid [periplasm]. isethionate transport via diffusion (extracellular to periplasm), encoded by EcHS_A0268 or EcHS_A1037 or EcHS_A1463 or EcHS_A2354.
- potassium [extracellular space] ⇌ potassium [periplasm]. potassium transport via diffusion (extracellular to periplasm), encoded by EcHS_A0268 or EcHS_A1037 or EcHS_A1463 or EcHS_A2354.
- L-alanine-D-glutamate [extracellular space] ⇌ L-alanine-D-glutamate [periplasm]. L-alanyl-D-glutamate transport via diffusion (extracellular to periplasm), encoded by EcHS_A2354 or EcHS_A1463 or EcHS_A0268 or EcHS_A1037.
- L-alanine-L-glutamate [extracellular space] ⇌ L-alanine-L-glutamate [periplasm]. L-alanyl-L-glutamate transport via diffusion (extracellular to periplasm), encoded by EcHS_A2354 or EcHS_A1463 or EcHS_A0268 or EcHS_A1037.
- Lactose [extracellular space] ⇌ Lactose [periplasm]. Lactose transport via diffusion (extracellular to periplasm), encoded by EcHS_A0268 or EcHS_A1037 or EcHS_A1463 or EcHS_A2354.
- L-Leucine [extracellular space] ⇌ L-Leucine [periplasm]. L-leucine transport via diffusion (extracellular to periplasm), encoded by EcHS_A0268 or EcHS_A1037 or EcHS_A1463 or EcHS_A2354.
- Lipoate [extracellular space] ⇌ Lipoate [periplasm]. lipoate transport via diffusion (extracellular to periplasm), encoded by EcHS_A1463 or EcHS_A2354 or EcHS_A1037 or EcHS_A0268.
- L-Lysine [extracellular space] ⇌ L-Lysine [periplasm]. L-lysine transport via diffusion (extracellular to periplasm), encoded by EcHS_A0268 or EcHS_A1037 or EcHS_A1463 or EcHS_A2354.
- L-Lyxose [extracellular space] ⇌ L-Lyxose [periplasm]. L-Lyxose transport via diffusion (extracellular to periplasm), encoded by EcHS_A0268 or EcHS_A1037 or EcHS_A1463 or EcHS_A2354.
- D-Malate [extracellular space] ⇌ D-Malate [periplasm]. D-Malate transport via diffusion (extracellular to periplasm), encoded by EcHS_A2354 or EcHS_A1463 or EcHS_A0268 or EcHS_A1037.
- L-Malate [extracellular space] ⇌ L-Malate [periplasm]. Malate transport via diffusion (extracellular to periplasm), encoded by EcHS_A0268 or EcHS_A1037 or EcHS_A1463 or EcHS_A2354.
- D-Mannose 6-phosphate [extracellular space] ⇌ D-Mannose 6-phosphate [periplasm]. Mannose 6-phosphate transport via diffusion (extracellular to periplasm), encoded by EcHS_A0268 or EcHS_A1037 or EcHS_A1463 or EcHS_A2354.
- 2(alpha-D-Mannosyl)-D-glycerate [extracellular space] ⇌ 2(alpha-D-Mannosyl)-D-glycerate [periplasm]. 2-O-alpha-mannosyl-D-glycerate transport via diffusion (extracellular to periplasm), encoded by EcHS_A0268 or EcHS_A1037 or EcHS_A1463 or EcHS_A2354.
- D-Mannose [extracellular space] ⇌ D-Mannose [periplasm]. D-mannose transport via diffusion (extracellular to periplasm), encoded by EcHS_A0268 or EcHS_A1037 or EcHS_A1463 or EcHS_A2354.
- Melibiose [extracellular space] ⇌ Melibiose [periplasm]. melibiose transport via diffusion (extracellular to periplasm), encoded by EcHS_A0268 or EcHS_A1037 or EcHS_A1463 or EcHS_A2354.
- Methanol [extracellular space] ⇌ Methanol [periplasm]. Methanol transport via diffusion (extracellular to periplasm), encoded by EcHS_A1463 or EcHS_A1037 or EcHS_A2354 or EcHS_A0268.
- D-Methionine [extracellular space] ⇌ D-Methionine [periplasm]. D-methionine transport via diffusion (extracellular to periplasm), encoded by EcHS_A0268 or EcHS_A1037 or EcHS_A1463 or EcHS_A2354.
- L-Methionine Sulfoxide [extracellular space] ⇌ L-Methionine Sulfoxide [periplasm]. L-methionine S-oxide diffusion (extracellular), encoded by EcHS_A0268 or EcHS_A1037 or EcHS_A1463 or EcHS_A2354.
- L-methionine-R-sulfoxide [extracellular space] ⇌ L-methionine-R-sulfoxide [periplasm]. L-methionine R-oxide diffusion (extracellular), encoded by EcHS_A0268 or EcHS_A1037 or EcHS_A1463 or EcHS_A2354.
- L-Methionine [extracellular space] ⇌ L-Methionine [periplasm]. L-methionine transport via diffusion (extracellular to periplasm), encoded by EcHS_A0268 or EcHS_A1037 or EcHS_A1463 or EcHS_A2354.
- magnesium [extracellular space] ⇌ magnesium [periplasm]. magnesium (Mg+2) transport via diffusion (extracellular to periplasm), encoded by EcHS_A0268 or EcHS_A1037 or EcHS_A1463 or EcHS_A2354.
- minocycline [extracellular space] ⇌ minocycline [periplasm]. Minocycline transport via diffusion (extracellular to periplasm), encoded by EcHS_A1463 or EcHS_A2354 or EcHS_A1037 or EcHS_A0268.
- S-Methyl-L-methionine [extracellular space] ⇌ S-Methyl-L-methionine [periplasm]. S-methyl-L-methionine transport via diffusion (extracellular to periplasm), encoded by EcHS_A0268 or EcHS_A1037 or EcHS_A1463 or EcHS_A2354.
- D-Mannitol [extracellular space] ⇌ D-Mannitol [periplasm]. mannitol transport via diffusion (extracellular to periplasm), encoded by EcHS_A0268 or EcHS_A1037 or EcHS_A1463 or EcHS_A2354.
- Mn2+ [extracellular space] ⇌ Mn2+ [periplasm]. Manganese (Mn+2) transport via diffusion (extracellular to periplasm), encoded by EcHS_A0268 or EcHS_A1037 or EcHS_A1463 or EcHS_A2354.
- Molybdate [extracellular space] ⇌ Molybdate [periplasm]. molybdate transport via diffusion (extracellular to periplasm), encoded by EcHS_A0268 or EcHS_A1037 or EcHS_A1463 or EcHS_A2354.
- methanesulfonate [extracellular space] ⇌ methanesulfonate [periplasm]. methanesulfonate transport via diffusion (extracellular to periplasm), encoded by EcHS_A0268 or EcHS_A1037 or EcHS_A1463 or EcHS_A2354.
- Nitrous oxide [extracellular space] ⇌ Nitrous oxide [periplasm]. nitrious oxide transport via diffusion (extracellular to periplasm), encoded by EcHS_A0268 or EcHS_A1037 or EcHS_A1463 or EcHS_A2354.
- Nicotinate [extracellular space] ⇌ Nicotinate [periplasm]. Nicotinic acid transport via diffusion (extracellular to periplasm), encoded by EcHS_A0268 or EcHS_A1037 or EcHS_A1463 or EcHS_A2354.
- Sodium [extracellular space] ⇌ Sodium [periplasm]. sodium transport via diffusion (extracellular to periplasm), encoded by EcHS_A0268 or EcHS_A1037 or EcHS_A1463 or EcHS_A2354.
- Ammonium [extracellular space] ⇌ Ammonium [periplasm]. ammonia transport via diffusion (extracellular to periplasm), encoded by EcHS_A0268 or EcHS_A1037 or EcHS_A1463 or EcHS_A2354.
- nickel [extracellular space] ⇌ nickel [periplasm]. nickel transport via diffusion (extracellular to periplasm), encoded by EcHS_A0268 or EcHS_A1037 or EcHS_A1463 or EcHS_A2354.
- NMN [extracellular space] ⇌ NMN [periplasm]. NMN transport via diffusion (extracellular to periplasm), encoded by EcHS_A0268 or EcHS_A1037 or EcHS_A1463 or EcHS_A2354.
- Nitrite [extracellular space] ⇌ Nitrite [periplasm]. nitrite transport via diffusion (extracellular to periplasm), encoded by EcHS_A0268 or EcHS_A1037 or EcHS_A1463 or EcHS_A2354.
- Nitrate [extracellular space] ⇌ Nitrate [periplasm]. nitrate transport via diffusion (extracellular to periplasm), encoded by EcHS_A1463 or EcHS_A0268 or EcHS_A1037 or EcHS_A2354.
- Nitric oxide [extracellular space] ⇌ Nitric oxide [periplasm]. nitric oxide transport via diffusion (extracellular to periplasm), encoded by EcHS_A0268 or EcHS_A1037 or EcHS_A1463 or EcHS_A2354.
- Superoxide anion [extracellular space] ⇌ Superoxide anion [periplasm]. superoxide anion transport via diffusion (extracellular to periplasm), encoded by EcHS_A1463 or EcHS_A2354 or EcHS_A0268 or EcHS_A1037.
- O2 [extracellular space] ⇌ O2 [periplasm]. oxygen transport via diffusion (extracellular to periplasm), encoded by EcHS_A0268 or EcHS_A1037 or EcHS_A1463 or EcHS_A2354.
- octanoate (n-C8:0) [extracellular space] ⇌ octanoate (n-C8:0) [periplasm]. Octanoate transport via diffusion (extracellular to periplasm), encoded by EcHS_A0268 or EcHS_A1037 or EcHS_A1463 or EcHS_A2354.
- Ornithine [extracellular space] ⇌ Ornithine [periplasm]. ornithine transport via diffusion (extracellular to periplasm), encoded by EcHS_A0268 or EcHS_A1037 or EcHS_A1463 or EcHS_A2354.
- Orotate [extracellular space] ⇌ Orotate [periplasm]. Orotate transport via diffusion (extracellular to periplasm), encoded by EcHS_A2354 or EcHS_A1463 or EcHS_A1037 or EcHS_A0268.
- Phenylacetaldehyde [extracellular space] ⇌ Phenylacetaldehyde [periplasm]. phenethylacetaldehyde transport via diffusion (extracellular to periplasm), encoded by EcHS_A0268 or EcHS_A1037 or EcHS_A1463 or EcHS_A2354.
- Phenethylamine [extracellular space] ⇌ Phenethylamine [periplasm]. phenethylamine transport via diffusion (extracellular to periplasm), encoded by EcHS_A0268 or EcHS_A1037 or EcHS_A1463 or EcHS_A2354.
- L-Phenylalanine [extracellular space] ⇌ L-Phenylalanine [periplasm]. L-phenylalanine transport via diffusion (extracellular to periplasm), encoded by EcHS_A0268 or EcHS_A1037 or EcHS_A1463 or EcHS_A2354.
- Phosphate [extracellular space] ⇌ Phosphate [periplasm]. phosphate transport via diffusion (extracellular to periplasm), encoded by EcHS_A0268 or EcHS_A1037 or EcHS_A1463 or EcHS_A2354.
- (R)-Pantothenate [extracellular space] ⇌ (R)-Pantothenate [periplasm]. Pantothenate transport via diffusion (extracellular to periplasm), encoded by EcHS_A0268 or EcHS_A1037 or EcHS_A1463 or EcHS_A2354.
- Propanal [extracellular space] ⇌ Propanal [periplasm]. propanal transport via diffusion (extracellular to periplasm), encoded by EcHS_A0268 or EcHS_A1037 or EcHS_A1463 or EcHS_A2354.
- Propionate (n-C3:0) [extracellular space] ⇌ Propionate (n-C3:0) [periplasm]. propionate transport via diffusion, encoded by EcHS_A1463 or EcHS_A1037 or EcHS_A2354 or EcHS_A0268.
- Phenylpropanoate [extracellular space] ⇌ Phenylpropanoate [periplasm]. 3-phenylpropionate transport via diffusion (extracellular to periplasm), encoded by EcHS_A0268 or EcHS_A1037 or EcHS_A1463 or EcHS_A2354.
- Phosphonate [extracellular space] ⇌ Phosphonate [periplasm]. Phosphonate transport via diffusion (extracellular to periplasm), encoded by EcHS_A0268 or EcHS_A1037 or EcHS_A1463 or EcHS_A2354.
- L-Prolinylglycine [extracellular space] ⇌ L-Prolinylglycine [periplasm]. L-Prolinylglycine transport via diffusion (extracellular to periplasm), encoded by EcHS_A0268 or EcHS_A1037 or EcHS_A1463 or EcHS_A2354.
- L-Proline [extracellular space] ⇌ L-Proline [periplasm]. L-proline transport via diffusion (extracellular to periplasm), encoded by EcHS_A1463 or EcHS_A2354 or EcHS_A0268 or EcHS_A1037.
- psicoselysine [extracellular space] ⇌ psicoselysine [periplasm]. psicoselysine transporter via diffusion (extracellular), encoded by EcHS_A2354 or EcHS_A1463 or EcHS_A0268 or EcHS_A1037.
- O-Phospho-L-serine [extracellular space] ⇌ O-Phospho-L-serine [periplasm]. phospho-L-serine transport via diffusion (extracellular to periplasm), encoded by EcHS_A0268 or EcHS_A1037 or EcHS_A1463 or EcHS_A2354.
- Putrescine [extracellular space] ⇌ Putrescine [periplasm]. putrescine transport via diffusion (extracellular to periplasm), encoded by EcHS_A0268 or EcHS_A1037 or EcHS_A1463 or EcHS_A2354.
- Pyridoxamine [extracellular space] ⇌ Pyridoxamine [periplasm]. pyridoxamine transport via diffusion (extracellular), encoded by EcHS_A2354 or EcHS_A1037 or EcHS_A1463 or EcHS_A0268.
- Pyridoxine [extracellular space] ⇌ Pyridoxine [periplasm]. pyridoxine transport via diffusion (extracellular), encoded by EcHS_A2354 or EcHS_A1037 or EcHS_A1463 or EcHS_A0268.
- Pyridoxal [extracellular space] ⇌ Pyridoxal [periplasm]. pyridoxal transport via diffusion (extracellular), encoded by EcHS_A2354 or EcHS_A1037 or EcHS_A1463 or EcHS_A0268.
- Pyruvate [extracellular space] ⇌ Pyruvate [periplasm]. pyruvate transport via diffusion (extracellular to periplasm), encoded by EcHS_A0268 or EcHS_A1037 or EcHS_A1463 or EcHS_A2354.
- Quinate [extracellular space] ⇌ Quinate [periplasm]. Quinate transport via diffusion (extracellular to periplasm), encoded by EcHS_A2354 or EcHS_A1463 or EcHS_A0268 or EcHS_A1037.
- alpha-D-Ribose 5-phosphate [extracellular space] ⇌ alpha-D-Ribose 5-phosphate [periplasm]. Ribose 5-phosphate transport via diffusion (extracellular to periplasm), encoded by EcHS_A0268 or EcHS_A1037 or EcHS_A1463 or EcHS_A2354.
- D-Ribose [extracellular space] ⇌ D-Ribose [periplasm]. ribose transport via diffusion (extracellular to periplasm), encoded by EcHS_A0268 or EcHS_A1037 or EcHS_A1463 or EcHS_A2354.
- L-Rhamnose [extracellular space] ⇌ L-Rhamnose [periplasm]. L-rhamnose transport via diffusion (extracellular to periplasm), encoded by EcHS_A2354 or EcHS_A0268 or EcHS_A1037 or EcHS_A1463.
- D-Sorbitol [extracellular space] ⇌ D-Sorbitol [periplasm]. D-sorbitol transport via diffusion (extracellular to periplasm), encoded by EcHS_A0268 or EcHS_A1037 or EcHS_A1463 or EcHS_A2354.
- Selenate [extracellular space] ⇌ Selenate [periplasm]. selenate transport via diffusion (extracellular to periplasm), encoded by EcHS_A1463 or EcHS_A1037 or EcHS_A2354 or EcHS_A0268.
- L-Serine [extracellular space] ⇌ L-Serine [periplasm]. L-serine transport via diffusion (extracellular to periplasm), encoded by EcHS_A0268 or EcHS_A1037 or EcHS_A1463 or EcHS_A2354.
- Shikimate [extracellular space] ⇌ Shikimate [periplasm]. shikimate transport via diffusion (extracellular to periplasm), encoded by EcHS_A0268 or EcHS_A1037 or EcHS_A1463 or EcHS_A2354.
- selenite [extracellular space] ⇌ selenite [periplasm]. selenite transport via diffusion (extracellular to periplasm), encoded by EcHS_A1463 or EcHS_A1037 or EcHS_A2354 or EcHS_A0268.
- sulfur dioxide [extracellular space] ⇌ sulfur dioxide [periplasm]. SO2 transport via diffusion (extracellular to periplasm), encoded by EcHS_A0268 or EcHS_A1037 or EcHS_A1463 or EcHS_A2354.
- Sulfite [extracellular space] ⇌ Sulfite [periplasm]. sulfite transport via diffusion (extracellular to periplasm), encoded by EcHS_A0268 or EcHS_A1037 or EcHS_A1463 or EcHS_A2354.
- Sulfate [extracellular space] ⇌ Sulfate [periplasm]. sulfate transport via diffusion (extracellular to periplasm), encoded by EcHS_A0268 or EcHS_A1037 or EcHS_A1463 or EcHS_A2354.
- Spermidine [extracellular space] ⇌ Spermidine [periplasm]. spermidine transport via diffusion (extracellular to periplasm), encoded by EcHS_A0268 or EcHS_A1037 or EcHS_A1463 or EcHS_A2354.
- Succinate [extracellular space] ⇌ Succinate [periplasm]. succinate transport via diffusion (extracellular to periplasm), encoded by EcHS_A0268 or EcHS_A1037 or EcHS_A1463 or EcHS_A2354.
- Sucrose [extracellular space] ⇌ Sucrose [periplasm]. sucrose transport transport via diffusion (extracellular to periplasm), encoded by EcHS_A0268 or EcHS_A1037 or EcHS_A1463 or EcHS_A2354.
- sulfoacetate [extracellular space] ⇌ sulfoacetate [periplasm]. sulfoaceate transport via diffusion (extracellular to periplasm), encoded by EcHS_A1463 or EcHS_A2354 or EcHS_A0268 or EcHS_A1037.
- D-tartrate [extracellular space] ⇌ D-tartrate [periplasm]. D-tartrate transport via diffusion (extracellular to periplasm), encoded by EcHS_A1463 or EcHS_A2354 or EcHS_A0268 or EcHS_A1037.
- L-tartrate [extracellular space] ⇌ L-tartrate [periplasm]. Tartrate transport via diffusion (extracellular to periplasm), encoded by EcHS_A0268 or EcHS_A1037 or EcHS_A1463 or EcHS_A2354.
- Taurine [extracellular space] ⇌ Taurine [periplasm]. taurine transport via diffusion (extracellular to periplasm), encoded by EcHS_A0268 or EcHS_A1037 or EcHS_A1463 or EcHS_A2354.
- Thiocyanate [extracellular space] ⇌ Thiocyanate [periplasm]. Thiocyanate transport via diffusion (extracellular to periplasm), encoded by EcHS_A0268 or EcHS_A1037 or EcHS_A1463 or EcHS_A2354.
- Thymidine [extracellular space] ⇌ Thymidine [periplasm]. thymidine transport via diffusion (extracellular to periplasm), encoded by EcHS_A0268 or EcHS_A1037 or EcHS_A1463 or EcHS_A2354.
- Thiamin [extracellular space] ⇌ Thiamin [periplasm]. Thiamine transport via diffusion (extracellular to periplasm), encoded by EcHS_A0268 or EcHS_A1037 or EcHS_A1463 or EcHS_A2354.
- L-Threonine O-3-phosphate [extracellular space] ⇌ L-Threonine O-3-phosphate [periplasm]. phospho-L-threonine transport via diffusion (extracellular to periplasm), encoded by EcHS_A0268 or EcHS_A1037 or EcHS_A1463 or EcHS_A2354.
- L-Threonine [extracellular space] ⇌ L-Threonine [periplasm]. L-threonine transport via diffusion (extracellular to periplasm), encoded by EcHS_A0268 or EcHS_A1037 or EcHS_A1463 or EcHS_A2354.
- Thymine [extracellular space] ⇌ Thymine [periplasm]. thymine transport via diffusion (extracellular to periplasm), encoded by EcHS_A1037 or EcHS_A1463 or EcHS_A2354 or EcHS_A0268.
- Trimethylamine N-oxide [extracellular space] ⇌ Trimethylamine N-oxide [periplasm]. Trimethylamine N-oxide transport via diffusion (extracellular to periplasm), encoded by EcHS_A0268 or EcHS_A1037 or EcHS_A1463 or EcHS_A2354.
- trimethylamine [extracellular space] ⇌ trimethylamine [periplasm]. Trimethylamine transport via diffusion (extracellular to periplasm), encoded by EcHS_A0268 or EcHS_A1037 or EcHS_A1463 or EcHS_A2354.
- Trehalose [extracellular space] ⇌ Trehalose [periplasm]. trehalose transport via diffusion (extracellular to periplasm), encoded by EcHS_A0268 or EcHS_A1037 or EcHS_A1463 or EcHS_A2354.
- L-Tryptophan [extracellular space] ⇌ L-Tryptophan [periplasm]. L-tryptophan transport via diffusion (extracellular to periplasm), encoded by EcHS_A0268 or EcHS_A1037 or EcHS_A1463 or EcHS_A2354.
- Thiosulfate [extracellular space] ⇌ Thiosulfate [periplasm]. thiosulfate transport via diffusion (extracellular to periplasm), encoded by EcHS_A0268 or EcHS_A1037 or EcHS_A1463 or EcHS_A2354.
- tetracycline [extracellular space] ⇌ tetracycline [periplasm]. Tetracycline transport via diffusion (extracellular to periplasm), encoded by EcHS_A1463 or EcHS_A2354 or EcHS_A1037 or EcHS_A0268.
- tungstate [extracellular space] ⇌ tungstate [periplasm]. tungstate transport via diffusion (extracellular to periplasm), encoded by EcHS_A2354 or EcHS_A1463 or EcHS_A0268 or EcHS_A1037.
- Tyramine [extracellular space] ⇌ Tyramine [periplasm]. tyramine transport via diffusion (extracellular to periplasm), encoded by EcHS_A0268 or EcHS_A1037 or EcHS_A1463 or EcHS_A2354.
- Phosphotyrosine [extracellular space] ⇌ Phosphotyrosine [periplasm]. phopho-L-tyrosine transport via diffusion (extracellular to periplasm), encoded by EcHS_A2354 or EcHS_A0268 or EcHS_A1037 or EcHS_A1463.
- L-Tyrosine [extracellular space] ⇌ L-Tyrosine [periplasm]. L-tyrosine transport via diffusion (extracellular to periplasm), encoded by EcHS_A0268 or EcHS_A1037 or EcHS_A1463 or EcHS_A2354.
- UDP-N-acetyl-D-glucosamine [extracellular space] ⇌ UDP-N-acetyl-D-glucosamine [periplasm]. UDP-N-acetyl-D-glucosamine transport via diffusion (extracellular to periplasm), encoded by EcHS_A0268 or EcHS_A1037 or EcHS_A1463 or EcHS_A2354.
- UDP-N-acetyl-D-galactosamine [extracellular space] ⇌ UDP-N-acetyl-D-galactosamine [periplasm]. UDP-N-acetyl-D-galactosamine transport via diffusion (extracellular to periplasm), encoded by EcHS_A0268 or EcHS_A1037 or EcHS_A1463 or EcHS_A2354.
- UDPgalactose [extracellular space] ⇌ UDPgalactose [periplasm]. UDPgalactose transport via diffusion (extracellular to periplasm), encoded by EcHS_A0268 or EcHS_A1037 or EcHS_A1463 or EcHS_A2354.
- UDP-D-glucuronate [extracellular space] ⇌ UDP-D-glucuronate [periplasm]. UDP-D-glucuronate transport via diffusion (extracellular to periplasm), encoded by EcHS_A0268 or EcHS_A1037 or EcHS_A1463 or EcHS_A2354.
- UDPglucose [extracellular space] ⇌ UDPglucose [periplasm]. UDPglucose transport via diffusion (extracellular to periplasm), encoded by EcHS_A0268 or EcHS_A1037 or EcHS_A1463 or EcHS_A2354.
- UMP [extracellular space] ⇌ UMP [periplasm]. UMP transport via diffusion (extracellular to periplasm), encoded by EcHS_A1037 or EcHS_A1463 or EcHS_A2354 or EcHS_A0268.
- Uracil [extracellular space] ⇌ Uracil [periplasm]. uracil transport via diffusion (extracellular to periplasm), encoded by EcHS_A0268 or EcHS_A1037 or EcHS_A1463 or EcHS_A2354.
- Urea [extracellular space] ⇌ Urea [periplasm]. Urea transport via diffusion (extracellular to periplasm), encoded by EcHS_A0268 or EcHS_A1037 or EcHS_A1463 or EcHS_A2354.
- L-Valine [extracellular space] ⇌ L-Valine [periplasm]. L-valine transport via diffusion (extracellular to periplasm), encoded by EcHS_A0268 or EcHS_A1037 or EcHS_A1463 or EcHS_A2354.
- Xanthine [extracellular space] ⇌ Xanthine [periplasm]. xanthine transport via diffusion (extracellular to periplasm), encoded by EcHS_A0268 or EcHS_A1037 or EcHS_A1463 or EcHS_A2354.
- Xanthosine 5'-phosphate [extracellular space] ⇌ Xanthosine 5'-phosphate [periplasm]. XMP transport via diffusion (extracellular to periplasm), encoded by EcHS_A0268 or EcHS_A1037 or EcHS_A1463 or EcHS_A2354.
- Xanthosine [extracellular space] ⇌ Xanthosine [periplasm]. xanthosine transport via diffusion (extracellular to periplasm), encoded by EcHS_A0268 or EcHS_A1037 or EcHS_A1463 or EcHS_A2354.
- L-Xylulose [extracellular space] ⇌ L-Xylulose [periplasm]. L-xylulose transport via diffusion (extracellular to periplasm), encoded by EcHS_A0268 or EcHS_A1037 or EcHS_A1463 or EcHS_A2354.
- D-Xylose [extracellular space] ⇌ D-Xylose [periplasm]. D-xylose transport via diffusion (extracellular to periplasm), encoded by EcHS_A0268 or EcHS_A1037 or EcHS_A1463 or EcHS_A2354.
- Zinc [extracellular space] ⇌ Zinc [periplasm]. zinc (Zn+2) transport via diffusion (extracellular to periplasm), encoded by EcHS_A0268 or EcHS_A1037 or EcHS_A1463 or EcHS_A2354.
- 3-Phospho-D-glycerate [extracellular space] ⇌ 3-Phospho-D-glycerate [periplasm]. 3 Phospho D glycerate transport via diffusion extracellular to periplasm, encoded by EcHS_A0268 or EcHS_A1463 or EcHS_A2354.
- Isocitrate [extracellular space] ⇌ Isocitrate [periplasm]. citrate transport via diffusion extracellular to periplasm, encoded by EcHS_A0268 or EcHS_A1463 or EcHS_A2354.
- L-Cystine [extracellular space] ⇌ L-Cystine [periplasm]. L cystine transport via diffusion extracellular to periplasm, encoded by EcHS_A0268 or EcHS_A1463 or EcHS_A2354.
- Oxaloacetate [extracellular space] ⇌ Oxaloacetate [periplasm]. Oxaloacetate transport via diffusion extracellular to periplasm (EC 5.3.2.2), encoded by EcHS_A1463 or EcHS_A0268 or EcHS_A2354.
- Tetrathionate [extracellular space] ⇌ Tetrathionate [periplasm]. Tetrathionate transport via diffusion extracellular to periplasm, encoded by EcHS_A0268 or EcHS_A1463 or EcHS_A2354.
- Salmochelin-SX [extracellular space] ⇌ Salmochelin-SX [periplasm]. Salmochelin SX via diffusion extracellular to periplasm, encoded by EcHS_A0268 or EcHS_A1463 or EcHS_A2354.
- cis-Aconitate [extracellular space] ⇌ cis-Aconitate [periplasm]. cisaconitat transport via diffusion extracellular to periplasm, encoded by EcHS_A0268 or EcHS_A1463 or EcHS_A2354.
- Aminoimidazole-riboside [extracellular space] ⇌ Aminoimidazole-riboside [periplasm]. Aminoimidazole riboside transport via diffusion extracellular to periplasm, encoded by EcHS_A0268 or EcHS_A1463 or EcHS_A2354.
- 2-Deoxy-D-ribose [extracellular space] ⇌ 2-Deoxy-D-ribose [periplasm]. deoxyribose transport via diffusion extracellular to periplasm, encoded by EcHS_A0268 or EcHS_A1463 or EcHS_A2354.
- 2-Aminoethylphosphonate [extracellular space] ⇌ 2-Aminoethylphosphonate [periplasm]. AEP transport via diffusion extracellular to periplasm, encoded by EcHS_A0268 or EcHS_A1463 or EcHS_A2354.
- D-Tagatose [extracellular space] ⇌ D-Tagatose [periplasm]. D Tagatose transport via diffusion extracellular to periplasm, encoded by EcHS_A0268 or EcHS_A1463 or EcHS_A2354.
- D-Glycerate-2-phosphate [extracellular space] ⇌ D-Glycerate-2-phosphate [periplasm]. D Glycerate 2 phosphate transport via diffusion extracellular to periplasm, encoded by EcHS_A0268 or EcHS_A1463 or EcHS_A2354.
- Formamide [extracellular space] ⇌ Formamide [periplasm]. Formamide transport via diffusion extracellular to periplasm, encoded by EcHS_A0268 or EcHS_A1463 or EcHS_A2354.
- cellobiose [extracellular space] ⇌ Cellobiose [periplasm]. cellobiose transport transport via diffusion extracellular to periplasm, encoded by EcHS_A0268 or EcHS_A1037 or EcHS_A1463 or EcHS_A2354.
- Raffinose [extracellular space] ⇌ Raffinose [periplasm]. raffinose transport transport via diffusion extracellular to periplasm, encoded by EcHS_A0268 or EcHS_A1037 or EcHS_A1463 or EcHS_A2354.
- 3 Hydroxyphenylacetic acid [extracellular space] ⇌ 3 Hydroxyphenylacetic acid [periplasm]. 3 hydroxyphenylacetic acid transport via diffusion extracellular to periplasm, encoded by EcHS_A0268 or EcHS_A1037 or EcHS_A1463 or EcHS_A2354.
- D Galactosamine [extracellular space] ⇌ D Galactosamine [periplasm]. D Galactosamine transport transport via diffusion extracellular to periplasm, encoded by EcHS_A0268 or EcHS_A1037 or EcHS_A1463 or EcHS_A2354.
- Salicin [extracellular space] ⇌ Salicin [periplasm]. Salicin transport transport via diffusion extracellular to periplasm, encoded by EcHS_A0268 or EcHS_A1037 or EcHS_A1463 or EcHS_A2354.
- D-Arabinose [extracellular space] ⇌ D-Arabinose [periplasm]. D-arabinose transport via diffusion (extracellular to periplasm), encoded by EcHS_A0268 or EcHS_A1037 or EcHS_A1463 or EcHS_A2354.

Subsystem: Transport, Outer Membrane Porin